Pyruvate metabolism in Enterococcus faecalis T7
Subsystem of AGORA2 Enterococcus faecalis T7, a genome-scale metabolic model of Enterococcus faecalis T7, version 2.01. It holds 17 reactions and 23 genes.

reaction | equation | compartment | EC | gene rule | PMID
ACALD: acetaldehyde dehydrogenase (acetylating) | Acetaldehyde + CoA + NAD+ <-> Acetyl-CoA + H+ + NADH | cytosol | 1.2.1.10 | WUE_RS10245 or WUE_RS13505 | -
ACCOACL: Acetyl-CoA:carbon-dioxide ligase (ADP-forming) | Acetyl-CoA + Carboxybiotin-carboxyl-carrier protein -> Holocarboxylase (biotin covalent bound to Lys residue of apoC) + Malonyl-CoA | cytosol | 6.4.1.2 | WUE_RS18155 and WUE_RS18160 | -
POR4: Pyruvate-flavodoxin oxidoreductase (EC 1.2.7.-) | Acetyl-CoA + CO2 + Reduced ferredoxin <-> CoA + Oxidized ferredoxin + H+ + Pyruvate | cytosol | 1.2.7.1 | WUE_RS15625 or WUE_RS16835 | -
PFL: pyruvate formate lyase | CoA + Pyruvate -> Acetyl-CoA + Formate | cytosol | 2.3.1.54 | WUE_RS13450 or WUE_RS13445 | -
PTAr: phosphotransacetylase | Acetyl-CoA + phosphate <-> Acetyl phosphate + CoA | cytosol | 2.3.1.8 | WUE_RS10490 | -
ACKr: acetate kinase | Acetate + ATP <-> Acetyl phosphate + ADP | cytosol | 2.7.2.1 | WUE_RS15055 | -
ALCD19: alcohol dehydrogenase (glycerol) | D-Glyceraldehyde + H+ + NADH <-> Glycerol + NAD+ | cytosol | 1.1.1.1 | WUE_RS13550 or WUE_RS04555 or WUE_RS10245 | -
ALCD4: alcohol dehydrogenase (butanol) | butanol + NAD+ <-> Butanal + H+ + NADH | cytosol | 1.1.1.- | unknown gene and WUE_RS05250 | -
DHAPT: Dihydroxyacetone phosphotransferase | glycerone + Phosphoenolpyruvate -> Dihydroxyacetone phosphate + Pyruvate | cytosol | 2.7.1.121 | WUE_RS12560 or WUE_RS12560 or WUE_RS12570 or WUE_RS12565 | -
MGSA: Methylglyoxal Synthase | Dihydroxyacetone phosphate -> methylglyoxal + phosphate | cytosol | 4.2.3.3 | WUE_RS10440 | -
LGTHL: Lactoylglutathione Lyase | Reduced glutathione + methylglyoxal -> (R)-S-lactoylglutathionate(1-) | cytosol | 4.4.1.5 | WUE_RS11465 | -
GLYOX: Hydroxyacylglutathione Hydrolase | H2O + (R)-S-lactoylglutathionate(1-) -> Reduced glutathione + H+ + D-lactate | cytosol | 3.1.2.6 | WUE_RS16460 | -
LCADi: Lactaldehyde Dehydrogenase | H2O + (S)-lactaldehyde + NAD+ -> 2 H+ + L-lactate + NADH | cytosol | 1.2.1.22 | WUE_RS05530 | -
L_LACD: L-Lactate dehydrogenase, irreversible | 2 Ferricytochrome c + L-lactate -> 2 Ferrocytochrome C + 2 H+ + Pyruvate | cytosol | - | WUE_RS05535 or WUE_RS08660 | -
L_LACD2: L-Lactate dehydrogenase (ubiquinone) | L-lactate + Ubiquinone-8 -> Pyruvate + Ubiquinol-8 | cytosol | 1.1.2.3 | WUE_RS08660 or WUE_RS05535 | -
L_LACD3: L-Lactate dehydrogenase (menaquinone) | L-lactate + Menaquinone 8 -> Menaquinol 8 + Pyruvate | cytosol | 1.1.2.3 | WUE_RS08660 or WUE_RS05535 | -
ME2: Malic Enzyme (NADP) | L-malate + NADP+ -> CO2 + NADPH + Pyruvate | cytosol | 1.1.1.40 | WUE_RS11790 | -